Metabolic pathways - Pseudomonas ogarae SWRI108 (part 9 of 10)
KEGG pathway pza01100
Organism: Pseudomonas ogarae SWRI108 (Prokaryotes > Bacteria > other Gammaproteobacteria > Pseudomonas)
Derived from the reference map by orthology, which does not show that the pathway is active here.

## Further reactions
GDP-mannose <=> GDP-D-mannuronate. GDP-mannose + H2O + 2 NAD+ <=> GDP-D-mannuronate + 2 NADH + 2 H+ (R00880, EC 1.1.1.132). Catalysed by GDP-mannose 6-dehydrogenase: HU749_024140.
GDP-D-mannuronate <=> (beta-D-Mannuronate)n. GDP-D-mannuronate + (beta-D-Mannuronate)n <=> (beta-D-Mannuronate)n + GDP (R08692, EC 2.4.1.33). Catalysed by mannuronan synthase: alg8 (HU749_024145); mannuronan synthase: HU749_024150.
(beta-D-Mannuronate)n <=> (Alginate)n (R08693, EC 5.1.3.37). Catalysed by mannuronan 5-epimerase: algG (HU749_024165).
(Alginate)n <=> Oligouronide with 4-deoxy-alpha-L-erythro-hex-4-enopyranuronosyl group (R03706, EC 4.2.2.3). Catalysed by poly(beta-D-mannuronate) lyase: HU749_024175.
L-Alanine <=> D-Alanine (R00401, EC 5.1.1.1). Catalysed by alanine racemase: alr (HU749_000030).
Formate <=> CO2. Formate + NAD+ <=> H+ + CO2 + NADH (R00519, EC 1.17.1.9). Catalysed by formate dehydrogenase major subunit: fdhF (HU749_014265); formate dehydrogenase iron-sulfur subunit: HU749_014260; formate dehydrogenase subunit delta: HU749_014270; formate dehydrogenase subunit gamma: HU749_014255.
L-Citrulline <=> L-Arginine. L-Arginine + H2O <=> L-Citrulline + Ammonia (R00552, EC 3.5.3.6). Catalysed by arginine deiminase: arcA (HU749_007555).
4-Guanidinobutanamide <=> 4-Guanidinobutanoate. 4-Guanidinobutanamide + H2O <=> 4-Guanidinobutanoate + Ammonia (R03180, EC 3.5.1.4). Catalysed by amidase: HU749_013895, HU749_016720, HU749_019530.
4-Guanidinobutanoate <=> 4-Aminobutanoate. 4-Guanidinobutanoate + H2O <=> 4-Aminobutanoate + Urea (R01990, EC 3.5.3.7). Catalysed by guanidinobutyrase: speB (HU749_008715).
4-Guanidinobutanal <=> 4-Guanidinobutanoate. 4-Guanidinobutanal + NAD+ + H2O <=> 4-Guanidinobutanoate + NADH + H+ (R03177, EC 1.2.1.54). Catalysed by 4-guanidinobutyraldehyde dehydrogenase / NAD-dependent aldehyde dehydrogenase: HU749_000080.
L-Arginine <=> 5-Guanidino-2-oxopentanoate. L-Arginine + Pyruvate <=> 5-Guanidino-2-oxopentanoate + L-Alanine (R08197, EC 2.6.1.84). Catalysed by arginine:pyruvate transaminase: HU749_018240.
Indole <=> L-Tryptophan. L-Serine + Indole <=> L-Tryptophan + H2O (R00674, EC 4.2.1.20). Catalysed by tryptophan synthase alpha chain: trpA; tryptophan synthase beta chain: trpB.
3-Dehydroshikimate <=> Shikimate. Shikimate + PQQ <=> 3-Dehydroshikimate + PQQH2 (R02415, EC 1.1.5.8). Catalysed by quinate dehydrogenase (quinone): HU749_011915.
3-Dehydroshikimate <=> Shikimate. Shikimate + NAD+ <=> 3-Dehydroshikimate + NADH + H+ (R06847, EC 1.1.1.24). Catalysed by quinate/shikimate dehydrogenase (NAD+): HU749_025880.
Pyridoxal phosphate <=> Pyridoxamine phosphate. Pyridoxamine phosphate + H2O + Oxygen <=> Pyridoxal phosphate + Ammonia + Hydrogen peroxide (R00277, EC 1.4.3.5). Catalysed by pyridoxamine 5'-phosphate oxidase: pdxH.
Pyridoxamine phosphate <=> Pyridoxamine. ATP + Pyridoxamine <=> ADP + Pyridoxamine phosphate (R02493, EC 2.7.1.35). Catalysed by pyridoxine kinase: pdxY.
D-Gluconic acid <=> D-Glucono-1,5-lactone. D-Glucono-1,5-lactone + H2O <=> D-Gluconic acid (R01519, EC 3.1.1.17). Catalysed by gluconolactonase: HU749_018805.
D-Glucono-1,5-lactone <=> D-Glucose. D-Glucose + Quinone <=> D-Glucono-1,5-lactone + Hydroquinone (R00305, EC 1.1.5.9). Catalysed by glucose dehydrogenase: HU749_001870.
D-Glucono-1,5-lactone <=> beta-D-Glucose. beta-D-Glucose + NAD+ <=> D-Glucono-1,5-lactone + NADH + H+ (R01520, EC 1.1.1.47). Catalysed by glucose 1-dehydrogenase: HU749_020615.
D-Glucono-1,5-lactone <=> beta-D-Glucose. beta-D-Glucose + NADP+ <=> D-Glucono-1,5-lactone + NADPH + H+ (R01521, EC 1.1.1.47). Catalysed by glucose 1-dehydrogenase: HU749_020615.
D-Glucono-1,5-lactone <=> D-Glucose. D-Glucose + Ubiquinone <=> D-Glucono-1,5-lactone + Ubiquinol (R06620, EC 1.1.5.2). Catalysed by quinoprotein glucose dehydrogenase: HU749_023875.
D-Gluconic acid <=> 6-Phospho-D-gluconate. ATP + D-Gluconic acid <=> ADP + 6-Phospho-D-gluconate (R01737, EC 2.7.1.12). Catalysed by gluconokinase: HU749_007760.
O-Phospho-L-serine <=> L-Cysteine. O-Phospho-L-serine + Hydrogen sulfide <=> L-Cysteine + Orthophosphate (R07274, EC 2.5.1.47). Catalysed by cysteine synthase: HU749_007435, cysK.
Tryptamine <=> Indole-3-acetaldehyde. Tryptamine + H2O + Oxygen <=> Indole-3-acetaldehyde + Ammonia + Hydrogen peroxide (R02173, EC 1.4.3.4). Catalysed by monoamine oxidase: HU749_027970.
3-Hydroxy-9,10-secoandrosta-1,3,5(10)-triene-9,17-dione <=> 3,4-Dihydroxy-9,10-secoandrosta-1,3,5(10)-triene-9,17-dione. 3-Hydroxy-9,10-secoandrosta-1,3,5(10)-triene-9,17-dione + Reduced FMN + Oxygen <=> 3,4-Dihydroxy-9,10-secoandrosta-1,3,5(10)-triene-9,17-dione + FMN + H2O (R09819, EC 1.14.14.12). Catalysed by 3-hydroxy-9,10-secoandrosta-1,3,5(10)-triene-9,17-dione monooxygenase reductase component: HU749_016495.
Thymine <=> Thymidine. Thymidine + Orthophosphate <=> Thymine + 2-Deoxy-D-ribose 1-phosphate (R01570, EC 2.4.2.2). Catalysed by purine/pyrimidine-nucleoside phosphorylase: HU749_009900.
dTTP <=> dTMP. dTTP + H2O <=> dTMP + Diphosphate (R11323, EC 3.6.1.9, 3.6.1.-). Catalysed by nucleoside triphosphate diphosphatase: mazG; nucleoside triphosphate pyrophosphatase: HU749_005465.
dTMP <=> Thymine. dTMP + H2O <=> Thymine + 2-Deoxy-D-ribose 1-phosphate (R12956, EC 3.2.2.10). Catalysed by pyrimidine/purine-5'-nucleotide nucleosidase: ppnN.
Thymidine <=> dTMP. dTMP + H2O <=> Thymidine + Orthophosphate (R01569, EC 3.1.3.5). Catalysed by 5'-nucleotidase: HU749_009650; 5'/3'-nucleotidase: surE.
7,8-Diaminononanoate <=> 8-Amino-7-(carboxyamino)nonanoate. 7,8-Diaminononanoate + CO2 <=> 8-Amino-7-(carboxyamino)nonanoate (R12933, EC 6.3.3.3). Catalysed by dethiobiotin synthetase: bioD.
3-Hydroxypimeloyl-CoA <=> 3-Oxopimeloyl-CoA. 3-Hydroxypimeloyl-CoA + NAD+ <=> 3-Oxopimeloyl-CoA + NADH + H+ (R05305, EC 1.1.1.35). Catalysed by 3-hydroxyacyl-CoA dehydrogenase / enoyl-CoA hydratase / 3-hydroxybutyryl-CoA epimerase: HU749_021110; 3-hydroxyacyl-CoA dehydrogenase / enoyl-CoA hydratase / 3-hydroxybutyryl-CoA epimerase / enoyl-CoA isomerase: fadB; 3-hydroxyacyl-CoA dehydrogenase: HU749_012005.
3-Oxopimeloyl-CoA <=> Glutaryl-CoA. 3-Oxopimeloyl-CoA + CoA <=> Glutaryl-CoA + Acetyl-CoA (R05586, EC 2.3.1.16). Catalysed by acetyl-CoA acyltransferase: HU749_009255, fadA.
Biotin <=> Biotinyl-5'-AMP. ATP + Biotin <=> Diphosphate + Biotinyl-5'-AMP (R01074, EC 6.3.4.15). Catalysed by BirA family transcriptional regulator, biotin operon repressor / biotin---[acetyl-CoA-carboxylase] ligase: birA (HU749_026995).
Biotinyl-5'-AMP <=> Holo-[carboxylase]. Biotinyl-5'-AMP + Apo-[carboxylase] <=> AMP + Holo-[carboxylase] (R05145, EC 6.3.4.15). Catalysed by BirA family transcriptional regulator, biotin operon repressor / biotin---[acetyl-CoA-carboxylase] ligase: birA.
(S)-Allantoin <=> (R)(-)-Allantoin (R03925, EC 5.1.99.3). Catalysed by allantoin racemase: HU749_020860.
(S)-Ureidoglycolate <=> Urea. (S)-Ureidoglycolate <=> Glyoxylate + Urea (R00776, EC 4.3.2.3). Catalysed by ureidoglycolate lyase: HU749_022070.
Urea <=> Urea-1-carboxylate. ATP + Urea + HCO3- <=> ADP + Orthophosphate + Urea-1-carboxylate (R00774, EC 6.3.4.6). Catalysed by urea/guanidine carboxylase: uca (HU749_008170).
Urea-1-carboxylate <=> CO2. Urea-1-carboxylate + H2O <=> 2 CO2 + 2 Ammonia (R00005, EC 3.5.1.54). Catalysed by allophanate hydrolase: atzF (HU749_008165).
Urea <=> HCO3-. Urea + 2 H2O <=> HCO3- + 2 Ammonia (R13420, EC 3.5.1.5). Catalysed by urease subunit alpha: ureC (HU749_004040); urease subunit beta: HU749_004045; urease subunit gamma: ureA (HU749_004060).
HCO3- <=> CO2. HCO3- + H+ <=> CO2 + H2O (R10092, EC 4.2.1.1). Catalysed by carbonic anhydrase: HU749_001385, can (HU749_025150).
alpha-Maltose 1-phosphate <=> Amylose. alpha-Maltose 1-phosphate + Amylose(n) <=> Orthophosphate + Amylose(n+2) (R09994, EC 2.4.99.16). Catalysed by starch synthase (maltosyl-transferring): HU749_011320.
Starch <=> Dextrin. Starch <=> Dextrin + Maltose (R02112, EC 3.2.1.1). Catalysed by maltose alpha-D-glucosyltransferase / alpha-amylase: treS (HU749_011325).
Maltodextrin <=> Maltose. Maltodextrin + H2O <=> Maltose (R11262, EC 3.2.1.1). Catalysed by maltose alpha-D-glucosyltransferase / alpha-amylase: treS.
Maltose <=> alpha,alpha-Trehalose (R01557, EC 5.4.99.16). Catalysed by maltose alpha-D-glucosyltransferase / alpha-amylase: treS.
Maltose <=> D-Glucose. Amylose + n D-Glucose <=> n Maltose (R05196, EC 2.4.1.25). Catalysed by 4-alpha-glucanotransferase: malQ.
S-Adenosyl-L-homocysteine <=> S-Inosyl-L-homocysteine. S-Adenosyl-L-homocysteine + H2O <=> S-Inosyl-L-homocysteine + Ammonia (R00193, EC 3.5.4.28). Catalysed by 5-methylthioadenosine/S-adenosylhomocysteine deaminase: HU749_009330.
Tetrahydrobiopterin <=> 4a-Hydroxytetrahydrobiopterin. L-Phenylalanine + Tetrahydrobiopterin + Oxygen <=> L-Tyrosine + 4a-Hydroxytetrahydrobiopterin (R07211, EC 1.14.16.1). Catalysed by phenylalanine-4-hydroxylase: phhA.
4a-Hydroxytetrahydrobiopterin <=> Dihydrobiopterin. 4a-Hydroxytetrahydrobiopterin <=> Dihydrobiopterin + H2O (R04734, EC 4.2.1.96). Catalysed by 4a-hydroxytetrahydrobiopterin dehydratase: HU749_008830.
Tetrahydrobiopterin <=> 7,8-Dihydrobiopterin. Tetrahydrobiopterin + NADP+ <=> 7,8-Dihydrobiopterin + NADPH + H+ (R11765, EC 1.5.1.3). Catalysed by dihydrofolate reductase: HU749_028315.
L-Ornithine <=> L-Proline. L-Ornithine <=> L-Proline + Ammonia (R00671, EC 4.3.1.12). Catalysed by ornithine cyclodeaminase: HU749_015780.
O-Acetyl-L-serine <=> S-Sulfo-L-cysteine. O-Acetyl-L-serine + Thiosulfate <=> S-Sulfo-L-cysteine + Acetate (R03132, EC 2.5.1.144). Catalysed by S-sulfo-L-cysteine synthase (O-acetyl-L-serine-dependent): cysM (HU749_022525).
Naringenin <=> Naringenin 7-O-beta-D-glucoside. Naringenin 7-O-beta-D-glucoside + H2O <=> Naringenin + beta-D-Glucose (R13081, EC 3.2.1.21). Catalysed by beta-glucosidase: bglX.
Tyramine <=> 4-Hydroxyphenylacetaldehyde. Tyramine + H2O + Oxygen <=> 4-Hydroxyphenylacetaldehyde + Ammonia + Hydrogen peroxide (R02382, EC 1.4.3.4). Catalysed by monoamine oxidase: HU749_027970.
(S)-4-Hydroxymandelonitrile <=> Dhurrin. Dhurrin + H2O <=> (S)-4-Hydroxymandelonitrile + beta-D-Glucose (R10035, EC 3.2.1.21). Catalysed by beta-glucosidase: bglX.
Reduced FMN <=> FMN. Reduced FMN + NADP+ <=> FMN + NADPH + H+ (R05706, EC 1.5.1.38). Catalysed by FMN reductase: msuE, ssuE.
Reduced FMN <=> Dimethylbenzimidazole. Reduced FMN + Oxygen <=> Dimethylbenzimidazole + D-Erythrose 4-phosphate + H2O (R09083, EC 1.13.11.79). Catalysed by 5,6-dimethylbenzimidazole synthase: bluB (HU749_022435).
Reduced FMN <=> Prenylated FMNH2. Dimethylallyl phosphate + Reduced FMN <=> Prenylated FMNH2 + Orthophosphate (R11225, EC 2.5.1.129). Catalysed by flavin prenyltransferase: ubiX.
2-Hydroxyhepta-2,4-dienedioate <=> 2,4-Dihydroxyhept-2-enedioate. 2-Hydroxyhepta-2,4-dienedioate + H2O <=> 2,4-Dihydroxyhept-2-enedioate (R06897, EC 4.2.1.-). Catalysed by 2-oxo-hept-3-ene-1,7-dioate hydratase: hpaH (HU749_016635).
2-Oxohept-3-enedioate <=> 2,4-Dihydroxyhept-2-enedioate. 2-Oxohept-3-enedioate + H2O <=> 2,4-Dihydroxyhept-2-enedioate (R04132, EC 4.2.1.-). Catalysed by 2-oxo-hept-3-ene-1,7-dioate hydratase: hpaH.
Formaldehyde <=> Formate. Formaldehyde + NAD+ + H2O <=> Formate + NADH + H+ (R00604, EC 1.2.1.46). Catalysed by glutathione-independent formaldehyde dehydrogenase: fdhA (HU749_027560).
S-(Hydroxymethyl)glutathione <=> S-Formylglutathione. S-(Hydroxymethyl)glutathione + NAD+ <=> S-Formylglutathione + NADH + H+ (R06983, EC 1.1.1.284). Catalysed by S-(hydroxymethyl)glutathione dehydrogenase / alcohol dehydrogenase: HU749_006680, HU749_019290.
S-Formylglutathione <=> Formate. S-Formylglutathione + H2O <=> Formate + Glutathione (R00527, EC 3.1.2.12). Catalysed by S-formylglutathione hydrolase: fghA (HU749_006685).
Methylamine <=> N-Methyl-L-glutamate. Methylamine + L-Glutamate <=> Ammonia + N-Methyl-L-glutamate (R01586, EC 2.1.1.21). Catalysed by methylamine---glutamate N-methyltransferase subunit A: HU749_012795; methylamine---glutamate N-methyltransferase subunit B: HU749_012800; methylamine---glutamate N-methyltransferase subunit C: HU749_012805.
Trimethylamine N-oxide <=> Dimethylamine. Trimethylamine N-oxide <=> Dimethylamine + Formaldehyde (R02512, EC 4.1.2.32). Catalysed by trimethylamine-oxide aldolase: HU749_012825.
Trimethylamine <=> Trimethylamine N-oxide. Trimethylamine + NADPH + H+ + Oxygen <=> Trimethylamine N-oxide + NADP+ + H2O (R05623, EC 1.14.13.148). Catalysed by trimethylamine monooxygenase: HU749_012830.
D-Galacturonate <=> D-Galactaro-1,5-lactone. D-Galacturonate + NAD+ <=> D-Galactaro-1,5-lactone + NADH + H+ (R10841, EC 1.1.1.203). Catalysed by uronate dehydrogenase: HU749_018115.
Molybdoenzyme molybdenum cofactor <=> Guanylyl molybdenum cofactor. Molybdoenzyme molybdenum cofactor + GTP <=> Guanylyl molybdenum cofactor + Diphosphate (R11581, EC 2.7.7.77). Catalysed by molybdenum cofactor guanylyltransferase: mobA (HU749_009850).
Molybdoenzyme molybdenum cofactor <=> Cytidylyl molybdenum cofactor. Molybdoenzyme molybdenum cofactor + CTP <=> Cytidylyl molybdenum cofactor + Diphosphate (R11582, EC 2.7.7.76). Catalysed by molybdenum cofactor cytidylyltransferase: HU749_021395.
Dopamine <=> 3,4-Dihydroxyphenylacetaldehyde. Dopamine + H2O + Oxygen <=> 3,4-Dihydroxyphenylacetaldehyde + Ammonia + Hydrogen peroxide (R04300, EC 1.4.3.4). Catalysed by monoamine oxidase: HU749_027970.
3-Methoxytyramine <=> 3-Methoxy-4-hydroxyphenylacetaldehyde. 3-Methoxytyramine + H2O + Oxygen <=> 3-Methoxy-4-hydroxyphenylacetaldehyde + Hydrogen peroxide + Ammonia (R04890, EC 1.4.3.4). Catalysed by monoamine oxidase: HU749_027970.
5-Oxoproline <=> L-Glutamate. ATP + 5-Oxoproline + 2 H2O <=> ADP + Orthophosphate + L-Glutamate (R00251, EC 3.5.2.9). Catalysed by 5-oxoprolinase (ATP-hydrolysing) subunit A: HU749_025945.
Propanoate <=> Propanoyl-CoA. ATP + Propanoate + CoA <=> ADP + Orthophosphate + Propanoyl-CoA (R00920, EC 6.2.1.13). Catalysed by acetate---CoA ligase (ADP-forming): HU749_011930.
Propanoate <=> Propanoyl-CoA. ATP + Propanoate + CoA <=> AMP + Diphosphate + Propanoyl-CoA (R00925, EC 6.2.1.1). Catalysed by acetyl-CoA synthetase: HU749_015925, acs.
myo-Inositol 4-phosphate <=> myo-Inositol. myo-Inositol 4-phosphate + H2O <=> myo-Inositol + Orthophosphate (R01186, EC 3.1.3.25). Catalysed by myo-inositol-1(or 4)-monophosphatase: HU749_005945.
Agmatine <=> N-Carbamoylputrescine. Agmatine + H2O <=> N-Carbamoylputrescine + Ammonia (R01416, EC 3.5.3.12). Catalysed by agmatine deiminase: aguA (HU749_002485).
N-Carbamoylputrescine <=> Putrescine. N-Carbamoylputrescine + H2O <=> Putrescine + CO2 + Ammonia (R01152, EC 3.5.1.53). Catalysed by N-carbamoylputrescine amidase: HU749_024440.
4-Aminobutyraldehyde <=> 4-Aminobutanoate. 4-Aminobutyraldehyde + NADP+ + H2O <=> 4-Aminobutanoate + NADPH + H+ (R01986, EC 1.2.1.3). Catalysed by aldehyde dehydrogenase (NAD+): HU749_012075, HU749_013315, HU749_018670, HU749_019385.
4-Aminobutyraldehyde <=> 4-Aminobutanoate. 4-Aminobutyraldehyde + NAD+ + H2O <=> 4-Aminobutanoate + NADH + H+ (R02549, EC 1.2.1.19, 1.2.1.3, 1.2.1.-). Catalysed by aldehyde dehydrogenase (NAD+): HU749_012075, HU749_013315, HU749_018670, HU749_019385; aminobutyraldehyde dehydrogenase: HU749_006280, HU749_006305; 4-guanidinobutyraldehyde dehydrogenase / NAD-dependent aldehyde dehydrogenase: HU749_000080.
Putrescine <=> 4-Aminobutyraldehyde. Putrescine + Pyruvate <=> 4-Aminobutyraldehyde + L-Alanine (R08714, EC 2.6.1.113). Catalysed by putrescine---pyruvate transaminase: HU749_028550.
Carboxyspermidine <=> Spermidine. Carboxyspermidine <=> Spermidine + CO2 (R09081, EC 4.1.1.96). Catalysed by carboxynorspermidine decarboxylase: nspC.
L-Noradrenaline <=> 3,4-Dihydroxymandelaldehyde. L-Noradrenaline + H2O + Oxygen <=> 3,4-Dihydroxymandelaldehyde + Ammonia + Hydrogen peroxide (R02532, EC 1.4.3.4). Catalysed by monoamine oxidase: HU749_027970.
3,4-Dihydroxymandelaldehyde <=> L-Adrenaline. L-Adrenaline + H2O + Oxygen <=> 3,4-Dihydroxymandelaldehyde + Methylamine + Hydrogen peroxide (R02919, EC 1.4.3.4). Catalysed by monoamine oxidase: HU749_027970.
L-Metanephrine <=> 3-Methoxy-4-hydroxyphenylglycolaldehyde. L-Metanephrine + H2O + Oxygen <=> 3-Methoxy-4-hydroxyphenylglycolaldehyde + Hydrogen peroxide + Methylamine (R04894, EC 1.4.3.4). Catalysed by monoamine oxidase: HU749_027970.
3,4-Dihydroxymandelaldehyde <=> 3,4-Dihydroxyphenylethyleneglycol. 3,4-Dihydroxyphenylethyleneglycol + NAD+ <=> 3,4-Dihydroxymandelaldehyde + NADH + H+ (R04880, EC 1.1.1.1). Catalysed by alcohol dehydrogenase: HU749_019465; S-(hydroxymethyl)glutathione dehydrogenase / alcohol dehydrogenase: HU749_006680, HU749_019290; alcohol dehydrogenase, propanol-preferring: HU749_014030; alcohol dehydrogenase: yiaY (HU749_008060).
L-Normetanephrine <=> 3-Methoxy-4-hydroxyphenylglycolaldehyde. L-Normetanephrine + H2O + Oxygen <=> 3-Methoxy-4-hydroxyphenylglycolaldehyde + Ammonia + Hydrogen peroxide (R04893, EC 1.4.3.4). Catalysed by monoamine oxidase: HU749_027970.
Creatinine <=> N-Methylhydantoin. Creatinine + H2O <=> N-Methylhydantoin + Ammonia (R02922, EC 3.5.4.21). Catalysed by cytosine/creatinine deaminase: codA.
L-Glutamate 5-semialdehyde <=> L-Glutamate. L-Glutamate 5-semialdehyde + NAD+ + H2O <=> L-Glutamate + NADH + H+ (R00245, EC 1.2.1.88). Catalysed by RHH-type transcriptional regulator, proline utilization regulon repressor / proline dehydrogenase / delta 1-pyrroline-5-carboxylate dehydrogenase: putA.
3'-Phosphoadenylyl sulfate <=> Adenylyl sulfate. 3'-Phosphoadenylyl sulfate + H2O <=> Adenylyl sulfate + Orthophosphate (R00508, EC 3.1.3.7). Catalysed by 3'(2'), 5'-bisphosphate nucleotidase: cysQ (HU749_002440).
Galactitol <=> D-Tagatose. Galactitol + NAD+ <=> D-Tagatose + NADH + H+ (R02928, EC 1.1.1.16). Catalysed by galactitol 2-dehydrogenase / sorbitol dehydrogenase: HU749_011810, HU749_015480.
D-Galactose <=> D-Galactono-1,4-lactone. D-Galactose + NAD+ <=> D-Galactono-1,4-lactone + NADH + H+ (R01094, EC 1.1.1.48). Catalysed by D-galactose 1-dehydrogenase: HU749_014375.
D-Galactose <=> D-Galactono-1,4-lactone. D-Galactose + NADP+ <=> D-Galactono-1,4-lactone + NADPH + H+ (R01097, EC 1.1.1.48). Catalysed by D-galactose 1-dehydrogenase: HU749_014375.
Raffinose <=> Melibiose. Raffinose + H2O <=> Melibiose + D-Fructose (R02410, EC 3.2.1.26). Catalysed by beta-fructofuranosidase: HU749_013415.
Stachyose <=> D-Gal alpha 1->6D-Gal alpha 1->6D-Glucose. Stachyose + H2O <=> D-Gal alpha 1->6D-Gal alpha 1->6D-Glucose + D-Fructose (R03635, EC 3.2.1.26). Catalysed by beta-fructofuranosidase: HU749_013415.
sn-Glycerol 3-phosphate <=> Glycerone phosphate. sn-Glycerol 3-phosphate + NAD+ <=> Glycerone phosphate + NADH + H+ (R00842, EC 1.1.1.94). Catalysed by glycerol-3-phosphate dehydrogenase (NAD(P)+): HU749_021710.
sn-Glycerol 3-phosphate <=> Glycerone phosphate. sn-Glycerol 3-phosphate + NADP+ <=> Glycerone phosphate + NADPH + H+ (R00844, EC 1.1.1.94). Catalysed by glycerol-3-phosphate dehydrogenase (NAD(P)+): HU749_021710.
sn-Glycerol 3-phosphate <=> Glycerol. ATP + Glycerol <=> ADP + sn-Glycerol 3-phosphate (R00847, EC 2.7.1.30). Catalysed by glycerol kinase: glpK (HU749_023255).
sn-Glycerol 3-phosphate <=> Glycerone phosphate. sn-Glycerol 3-phosphate + FAD <=> Glycerone phosphate + FADH2 (R00848, EC 1.1.5.3). Catalysed by glycerol-3-phosphate dehydrogenase: glpD (HU749_023265).
sn-Glycerol 3-phosphate <=> 1-Acyl-sn-glycerol 3-phosphate. Acyl phosphate + sn-Glycerol 3-phosphate <=> 1-Acyl-sn-glycerol 3-phosphate + Orthophosphate (R12241, EC 2.3.1.275). Catalysed by acyl phosphate:glycerol-3-phosphate acyltransferase: plsY (HU749_027245).
1,2-Diacyl-sn-glycerol <=> Phosphatidate. ATP + 1,2-Diacyl-sn-glycerol <=> ADP + Phosphatidate (R02240, EC 2.7.1.107). Catalysed by diacylglycerol kinase (ATP): HU749_007210.
3-(Methylthio)propanoate <=> 1,2-Dihydroxy-5-(methylthio)pent-1-en-3-one. 1,2-Dihydroxy-5-(methylthio)pent-1-en-3-one + Oxygen <=> 3-(Methylthio)propanoate + Formate + CO (R07363, EC 1.13.11.53). Catalysed by 1,2-dihydroxy-3-keto-5-methylthiopentene dioxygenase: HU749_021970.
1-Aminocyclopropane-1-carboxylate <=> 2-Oxobutanoate. 1-Aminocyclopropane-1-carboxylate + H2O <=> 2-Oxobutanoate + Ammonia (R00997, EC 3.5.99.7). Catalysed by 1-aminocyclopropane-1-carboxylate deaminase: HU749_010925, HU749_012565.
Phytic acid <=> D-myo-Inositol 1,2,4,5,6-pentakisphosphate. Phytic acid + H2O <=> D-myo-Inositol 1,2,4,5,6-pentakisphosphate + Orthophosphate (R03371, EC 3.1.3.8). Catalysed by 3-phytase: HU749_016015.
Ethanolamine <=> Acetaldehyde. Ethanolamine <=> Acetaldehyde + Ammonia (R00749, EC 4.3.1.7). Catalysed by ethanolamine ammonia-lyase large subunit: HU749_026290; ethanolamine ammonia-lyase small subunit: eutC (HU749_026295).
CDP-diacylglycerol <=> Phosphatidylglycerophosphate. CDP-diacylglycerol + sn-Glycerol 3-phosphate <=> CMP + Phosphatidylglycerophosphate (R01801, EC 2.7.8.5). Catalysed by CDP-diacylglycerol---glycerol-3-phosphate 3-phosphatidyltransferase: pgsA (HU749_011735).
Phosphatidylglycerophosphate <=> Phosphatidylglycerol. Phosphatidylglycerophosphate + H2O <=> Phosphatidylglycerol + Orthophosphate (R02029, EC 3.1.3.27). Catalysed by phosphatidylglycerophosphatase A: HU749_026575.
Cardiolipin <=> Phosphatidylglycerol. 2 Phosphatidylglycerol <=> Cardiolipin + Glycerol (R07390, EC 2.7.8.-). Catalysed by cardiolipin synthase A/B: cls (HU749_000690), HU749_008015, clsB (HU749_026690).
Cardiolipin <=> Phosphatidylglycerol. Phosphatidylglycerol + Phosphatidylethanolamine <=> Cardiolipin + Ethanolamine (R11062, EC 2.7.8.-). Catalysed by cardiolipin synthase C: HU749_000070.
D-Glucose 6-phosphate <=> D-Glucose. ATP + D-Glucose <=> ADP + D-Glucose 6-phosphate (R00299, EC 2.7.1.2). Catalysed by glucokinase: HU749_007610.
D-Glucose 6-phosphate <=> D-Fructose 6-phosphate (R00771, EC 5.3.1.9). Catalysed by glucose-6-phosphate isomerase: pgi.
Glutathione <=> Cys-Gly. Glutathione + H2O <=> Cys-Gly + L-Glutamate (R00494, EC 3.4.19.13). Catalysed by gamma-glutamyltranspeptidase / glutathione hydrolase: HU749_013380, ggt (HU749_018840), ggt (HU749_025125).
Cys-Gly <=> Glycine + L-Cysteine. Cys-Gly + H2O <=> L-Cysteine + Glycine (R00899, EC 3.4.11.1, 3.4.11.2). Catalysed by leucyl aminopeptidase: HU749_023985; aminopeptidase N: pepN (HU749_017590).
Glutathione <=> (5-L-Glutamyl)-L-amino acid. Glutathione + L-Amino acid <=> Cys-Gly + (5-L-Glutamyl)-L-amino acid (R01262, EC 2.3.2.2). Catalysed by gamma-glutamyltranspeptidase / glutathione hydrolase: HU749_013380, ggt.
Glutathione <=> R-S-Glutathione. RX + Glutathione <=> Halide + R-S-Glutathione (R03522, EC 2.5.1.18). Catalysed by glutathione S-transferase: HU749_000735, gstA (HU749_013820), HU749_013860, HU749_017530, HU749_021235, HU749_021470, HU749_023530, HU749_029005.
R-S-Glutathione <=> R-S-Cysteinylglycine. R-S-Glutathione + H2O <=> R-S-Cysteinylglycine + L-Glutamate (R03916, EC 2.3.2.2). Catalysed by gamma-glutamyltranspeptidase / glutathione hydrolase: HU749_013380, ggt.
R-S-Cysteinylglycine <=> S-Substituted L-cysteine. R-S-Cysteinylglycine + H2O <=> S-Substituted L-cysteine + Glycine (R04951, EC 3.4.11.1, 3.4.11.2). Catalysed by leucyl aminopeptidase: HU749_023985; aminopeptidase N: pepN.
Glutathione disulfide <=> Glutathione. 2 Glutathione + NADP+ <=> Glutathione disulfide + NADPH + H+ (R00115, EC 1.8.1.7). Catalysed by glutathione reductase (NADPH): gorA (HU749_018305).
Glutathione <=> 5-Oxoproline + Cys-Gly. Glutathione <=> Cys-Gly + 5-Oxoproline (R11861, EC 4.3.2.7). Catalysed by glutathione-specific gamma-glutamylcyclotransferase: HU749_028805.
Glutathione disulfide <=> Glutathione. Hydrogen peroxide + 2 Glutathione <=> Glutathione disulfide + 2 H2O (R00274, EC 1.11.1.9). Catalysed by glutathione peroxidase: HU749_009760, HU749_022325, HU749_024835.
L-Fucose <=> L-Fucono-1,5-lactone. L-Fucose + NAD+ <=> L-Fucono-1,5-lactone + NADH + H+ (R08926, EC 1.1.1.122). Catalysed by D-threo-aldose 1-dehydrogenase: HU749_014880.
Nitroalkane <=> Nitrite. Ethylnitronate + Oxygen + Reduced FMN <=> Acetaldehyde + Nitrite + FMN + H2O (R00025, EC 1.13.12.16). Catalysed by nitronate monooxygenase: HU749_018365, HU749_027055.
Peptide <=> L-Proline. Peptide + H2O <=> L-Proline + Peptide (R00135, EC 3.4.11.5). Catalysed by proline iminopeptidase: pip (HU749_002930), HU749_004690.
(R)-Malate <=> Pyruvate. (R)-Malate + NAD+ <=> Pyruvate + CO2 + NADH + H+ (R00215, EC 1.1.1.83). Catalysed by tartrate dehydrogenase/decarboxylase / D-malate dehydrogenase: HU749_018590.
4-Hydroxy-2-oxoglutarate <=> Glyoxylate. 4-Hydroxy-2-oxoglutarate <=> Pyruvate + Glyoxylate (R00470, EC 4.1.3.42). Catalysed by 2-dehydro-3-deoxyphosphogluconate aldolase / (4S)-4-hydroxy-2-oxoglutarate aldolase: HU749_007675.
L-Asparagine <=> L-Aspartate. L-Asparagine + H2O <=> L-Aspartate + Ammonia (R00485, EC 3.5.1.1). Catalysed by L-asparaginase: HU749_001430, HU749_024450.
Formamide <=> Ammonia. Formamide + H2O <=> Formate + Ammonia (R00524, EC 3.5.1.49). Catalysed by formamidase: HU749_019540.
Nitrile <=> Ammonia. Nitrile + 2 H2O <=> Carboxylate + Ammonia (R00540, EC 3.5.5.1). Catalysed by nitrilase: HU749_014440.
L-Asparagine <=> L-Aspartate. ATP + L-Aspartate + L-Glutamine + H2O <=> AMP + Diphosphate + L-Asparagine + L-Glutamate (R00578, EC 6.3.5.4). Catalysed by asparagine synthase (glutamine-hydrolysing): HU749_009240.
ITP <=> IMP. ITP + H2O <=> IMP + Diphosphate (R00720, EC 3.6.1.66). Catalysed by XTP/dITP diphosphohydrolase: rdgB; nucleoside triphosphate diphosphatase: mazG.
ITP <=> IDP. ATP + IDP <=> ADP + ITP (R00722, EC 2.7.4.6). Catalysed by nucleoside-diphosphate kinase: ndk.
Ethanol <=> Acetaldehyde. Ethanol + NADP+ <=> Acetaldehyde + NADPH + H+ (R00746, EC 1.1.1.2). Catalysed by alcohol dehydrogenase (NADP+): HU749_010730, HU749_021205.
Ethanol <=> Acetaldehyde. Ethanol + NAD+ <=> Acetaldehyde + NADH + H+ (R00754, EC 1.1.1.1). Catalysed by alcohol dehydrogenase: HU749_019465; S-(hydroxymethyl)glutathione dehydrogenase / alcohol dehydrogenase: HU749_006680, HU749_019290; alcohol dehydrogenase, propanol-preferring: HU749_014030; alcohol dehydrogenase: yiaY.
Mannitol <=> D-Fructose. Mannitol + NAD+ <=> D-Fructose + NADH + H+ (R00868, EC 1.1.1.67). Catalysed by mannitol 2-dehydrogenase: HU749_014645.
D-Sorbitol <=> D-Fructose. D-Sorbitol + NAD+ <=> D-Fructose + NADH + H+ (R00875, EC 1.1.1.-). Catalysed by galactitol 2-dehydrogenase / sorbitol dehydrogenase: HU749_011810, HU749_015480.
D-Ribose <=> D-Ribose 5-phosphate. ATP + D-Ribose <=> ADP + D-Ribose 5-phosphate (R01051, EC 2.7.1.15). Catalysed by ribokinase: rbsK (HU749_019665).
ADP-ribose <=> D-Ribose 5-phosphate. ADP-ribose + H2O <=> AMP + D-Ribose 5-phosphate (R01054, EC 3.6.1.13, 3.6.1.-). Catalysed by ADP-ribose diphosphatase: HU749_003615; ADP compounds hydrolase: nudE (HU749_002435).
2-Oxosuccinamate <=> Oxaloacetate. 2-Oxosuccinamate + H2O <=> Oxaloacetate + Ammonia (R00348, EC 3.5.1.3). Catalysed by omega-amidase: HU749_006050.
Acyl-[acyl-carrier protein] <=> trans-2,3-Dehydroacyl-[acyl-carrier protein]. Acyl-[acyl-carrier protein] + NADP+ <=> trans-2,3-Dehydroacyl-[acyl-carrier protein] + NADPH + H+ (R01404, EC 1.3.1.10). Catalysed by enoyl-[acyl-carrier protein] reductase I: HU749_017700.
5-Methylcytosine <=> Thymine. 5-Methylcytosine + H2O <=> Thymine + Ammonia (R01411, EC 3.5.4.1). Catalysed by cytosine/creatinine deaminase: codA.
D-Xylonate <=> 2-Dehydro-3-deoxy-D-xylonate. D-Xylonate <=> 2-Dehydro-3-deoxy-D-xylonate + H2O (R02429, EC 4.2.1.82). Catalysed by xylonate dehydratase: HU749_013240.
D-Xylose <=> D-Xylulose (R01432, EC 5.3.1.5). Catalysed by xylose isomerase: xylA.
Cob(I)alamin <=> Cobamide coenzyme. ATP + Cob(I)alamin <=> Triphosphate + Cobamide coenzyme (R01492, EC 2.5.1.17). Catalysed by cob(I)alamin adenosyltransferase: HU749_023520; cob(I)alamin adenosyltransferase: cobO.
2-Amino-2-deoxy-D-gluconate <=> 2-Dehydro-3-deoxy-D-gluconate. 2-Amino-2-deoxy-D-gluconate <=> 2-Dehydro-3-deoxy-D-gluconate + Ammonia (R01544, EC 4.3.1.9). Catalysed by glucosaminate ammonia-lyase: trxB (HU749_024815).
Deoxycytidine <=> dCMP. dCMP + H2O <=> Deoxycytidine + Orthophosphate (R01664, EC 3.1.3.5). Catalysed by 5'-nucleotidase: HU749_009650; 5'/3'-nucleotidase: surE.
Pyridoxal <=> Pyridoxine. Pyridoxine + NADP+ <=> Pyridoxal + NADPH + H+ (R01708, EC 1.1.1.65). Catalysed by pyridoxine 4-dehydrogenase: HU749_018740.
Pyridoxal <=> Pyridoxamine. Pyridoxamine + H2O + Oxygen <=> Pyridoxal + Ammonia + Hydrogen peroxide (R01710, EC 1.4.3.5). Catalysed by pyridoxamine 5'-phosphate oxidase: pdxH.
Pyridoxal <=> Pyridoxine. Pyridoxine + Oxygen <=> Pyridoxal + Hydrogen peroxide (R01711, EC 1.4.3.5). Catalysed by pyridoxamine 5'-phosphate oxidase: pdxH.
